Ubiquinone and other terpenoid-quinone biosynthesis in Streptococcus agalactiae GB00202
Subsystem of AGORA2 Streptococcus agalactiae GB00202, a genome-scale metabolic model of Streptococcus agalactiae GB00202, version 2.01. It holds 20 reactions and 4 genes.

- chorismate → 4-hydroxybenzoate + Pyruvate in the cytosol. Chorismate pyruvate lyase (EC 4.1.3.40), no gene assigned. MetaNetX MNXR1161.
- 4-hydroxybenzoate + all-trans-Octaprenyl diphosphate → 3-Octaprenyl-4-hydroxybenzoate + Diphosphate in the cytosol. Hydroxybenzoate octaprenyltransferase (EC 2.5.1.39), no gene assigned. MetaNetX MNXR55621.
- 3-Octaprenyl-4-hydroxybenzoate + proton → 2-Octaprenylphenol + Carbon dioxide in the cytosol. Octaprenyl-hydroxybenzoate decarboxylase (EC 4.1.1.-), no gene assigned. MetaNetX MNXR3978.
- 2-Octaprenylphenol + 2 ATP + 3 Water + Nicotinamide adenine dinucleotide → 2-Octaprenyl-6-hydroxyphenol + 2 ADP + 3 proton + Nicotinamide adenine dinucleotide - reduced + 2 hydrogenphosphate in the cytosol. 2-Octaprenylphenol hydroxylase (anaerobic), no gene assigned. MetaNetX MNXR3981.
- 2-Octaprenyl-6-hydroxyphenol + S-Adenosyl-L-methionine → 2-Octaprenyl-6-methoxyphenol + S-Adenosyl-L-homocysteine + proton in the cytosol. 2-octaprenyl-6-hydroxyphenol methylase (EC 2.1.1.222, 2.1.1.64), no gene assigned. MetaNetX MNXR3953.
- 2-Octaprenyl-6-methoxyphenol + 2 ATP + 3 Water + Nicotinamide adenine dinucleotide → 2-Octaprenyl-6-methoxy-1,4-benzoquinol + 2 ADP + 3 proton + Nicotinamide adenine dinucleotide - reduced + 2 hydrogenphosphate in the cytosol. 2-octaprenyl-6-methoxyphenol hydroxylase (anaerobic) (EC 1.14.13.-), no gene assigned.
- 2-Octaprenyl-6-methoxy-1,4-benzoquinol + S-Adenosyl-L-methionine → 2-Octaprenyl-3-methyl-6-methoxy- 1,4-benzoquinol + S-Adenosyl-L-homocysteine + proton in the cytosol. 2-Octaprenyl-6-methoxy-benzoquinol methylase (EC 2.1.1.201), no gene assigned. MetaNetX MNXR69584.
- 2-Octaprenyl-3-methyl-6-methoxy- 1,4-benzoquinol + 2 ATP + 3 Water + Nicotinamide adenine dinucleotide → 2-Octaprenyl-3-methyl-5-hydroxy-6-methoxy-1,4-benzoquinol + 2 ADP + 3 proton + Nicotinamide adenine dinucleotide - reduced + 2 hydrogenphosphate in the cytosol. 2-Octaprenyl-3-methyl-6-methoxy-1,4-benzoquinol hydroxylase (anaerobic) (EC 1.14.13.-), no gene assigned. MetaNetX MNXR69587.
- 2-Octaprenyl-3-methyl-5-hydroxy-6-methoxy-1,4-benzoquinol + S-Adenosyl-L-methionine → S-Adenosyl-L-homocysteine + proton + Ubiquinol-8 in the cytosol. 3-Dimethylubiquinonol 3-methyltransferase (EC 2.1.1.64), no gene assigned. MetaNetX MNXR1632.
- S-Adenosyl-L-homocysteine + proton + Menaquinone 7 → 2-Demethylmenaquinone 7 + S-Adenosyl-L-methionine in the cytosol. S-adenosylmethione:2-demthylmenaquinone methyltransferase (menaquinone 7), reversed (EC 2.1.1.163), no gene assigned. MetaNetX MNXR81103.
- 2-Demethylmenaquinone 7 + Carbon dioxide + Nicotinamide adenine dinucleotide - reduced + Diphosphate → 1,4-Dihydroxy-2-naphthoate + all-trans-Heptaprenyl diphosphate + Nicotinamide adenine dinucleotide in the cytosol. 1,4-dihydroxy-2-naphthoate polyprenyltransferase (EC 2.5.1.74), no gene assigned. MetaNetX MNXR79883.
- 1,4-Dihydroxy-2-naphthoate + Phytyl diphosphate ⇌ Carbon dioxide + Demethylphylloquinone + proton + Diphosphate in the cytosol. 1,4-dihydroxy-2-naphthoate octaprenyltransferase (EC 2.5.1.74), encoded by QOR44_RS08485. MetaNetX MNXR74896.
- 1,4-Dihydroxy-2-naphthoate + all-trans-Octaprenyl diphosphate → 2-Demethylmenaquinone 8 + Carbon dioxide + proton + Diphosphate in the cytosol. 1,4-dihydroxy-2-naphthoate octaprenyltransferase, encoded by 1154906.3.612.peg.
- 2-Demethylmenaquinone 8 + S-Adenosyl-L-methionine ⇌ S-Adenosyl-L-homocysteine + proton + Menaquinone 8 in the cytosol. S-adenosylmethione:2-demthylmenaquinone methyltransferase (menaquinone 8), encoded by 1154906.3.1113.peg or 1154906.3.1115.peg. MetaNetX MNXR68360.
- 1,4-Dihydroxy-2-naphthoate + proton + all-trans-Octaprenyl diphosphate → 2-Demethylmenaquinol 8 + Carbon dioxide + Diphosphate in the cytosol. 1,4-dihydroxy-2-naphthoate octaprenyltransferase (EC 2.5.1.74), encoded by QOR44_RS08485. MetaNetX MNXR55224.
- 2-Oxoglutarate + proton + Isochorismate ⇌ 2-Succinyl-6-hydroxy-2,4-cyclohexadiene-1-carboxylate + Carbon dioxide + Pyruvate in the cytosol. 2 succinyl 6 hydroxy 2 4 cyclohexadiene 1 carboxylate synthase (EC 4.2.99.20, 2.2.1.9), no gene assigned. MetaNetX MNXR27537.
- 2-Succinyl-6-hydroxy-2,4-cyclohexadiene-1-carboxylate → Water + o-Succinylbenzoate in the cytosol. O-succinylbenzoate-CoA synthase (EC 4.2.1.-), no gene assigned. MetaNetX MNXR4945.
- ATP + Coenzyme A + o-Succinylbenzoate → AMP + Diphosphate + O-Succinylbenzoyl-CoA in the cytosol. o-succinylbenzoate-CoA ligase (EC 6.2.1.26), no gene assigned. MetaNetX MNXR4944.
- O-Succinylbenzoyl-CoA → Coenzyme A + 1,4-Dihydroxy-2-naphthoate in the cytosol. naphthoate synthase (EC 4.1.3.36), no gene assigned. MetaNetX MNXR3857.
- chorismate ⇌ Isochorismate in the cytosol. isochorismate synthase (EC 5.4.99.6), no gene assigned. MetaNetX MNXR3070.